Metabolic pathways - Halalkalicoccus jeotgali (part 5 of 6)
KEGG pathway hje01100
Organism: Halalkalicoccus jeotgali (Prokaryotes > Archaea > Methanobacteriota > Halalkalicoccus)
Derived from the reference map by orthology, which does not show that the pathway is active here.

Further reactions:
  Propanoyl-CoA <=> 2-Methylacetoacetyl-CoA. Propanoyl-CoA + Acetyl-CoA <=> CoA + 2-Methylacetoacetyl-CoA (R00927, EC 2.3.1.16). Catalysed by acetyl-CoA acyltransferase: HacjB3_04015, HacjB3_16236.
  L-Glutamate <=> L-Glutamine. L-Glutamine + H2O <=> L-Glutamate + Ammonia (R00256, EC 3.5.1.2, 6.3.5.5). Catalysed by carbamoyl-phosphate synthase large subunit: carB; carbamoyl-phosphate synthase small subunit: HacjB3_06270; phosphoribosylformylglycinamidine synthase subunit PurQ / glutaminase: HacjB3_04880.
  2-Oxoglutarate <=> L-Glutamate. L-Glutamate + NAD+ + H2O <=> 2-Oxoglutarate + Ammonia + NADH + H+ (R00243, EC 1.4.1.3). Catalysed by glutamate dehydrogenase (NAD(P)+): HacjB3_00300, HacjB3_11400, HacjB3_18843.
  (4R)-4-Hydroxy-2-oxoglutarate <=> L-erythro-4-Hydroxyglutamate. L-erythro-4-Hydroxyglutamate + 2-Oxoglutarate <=> (4R)-4-Hydroxy-2-oxoglutarate + L-Glutamate (R05052, EC 2.6.1.1). Catalysed by aspartate aminotransferase: HacjB3_02670, HacjB3_11810, HacjB3_12420.
  L-Serine + Glyoxylate <=> Glycine + Hydroxypyruvate. L-Serine + Pyruvate <=> Hydroxypyruvate + L-Alanine (R00585, EC 2.6.1.51). Catalysed by alanine-glyoxylate transaminase / serine-glyoxylate transaminase / serine-pyruvate transaminase: HacjB3_03325.
  Hydroxypyruvate <=> 2-Hydroxy-3-oxopropanoate (R01394, EC 5.3.1.22). Catalysed by hydroxypyruvate isomerase: HacjB3_19028.
  Glycine <=> L-Threonine. L-Threonine <=> Glycine + Acetaldehyde (R00751, EC 4.1.2.48). Catalysed by threonine aldolase: HacjB3_01035.
  Acetate <=> Acetyl-CoA. ATP + Acetate + CoA <=> ADP + Acetyl-CoA + Orthophosphate (R00229, EC 6.2.1.13). Catalysed by acetate---CoA ligase (ADP-forming): HacjB3_02265, HacjB3_15095.
  Acetate <=> Acetyl adenylate. ATP + Acetate <=> Diphosphate + Acetyl adenylate (R00316, EC 6.2.1.1). Catalysed by acetyl-CoA synthetase: HacjB3_00780, HacjB3_10685, HacjB3_11265, HacjB3_11275, HacjB3_11620, HacjB3_12540.
  Acetyl adenylate <=> Acetyl-CoA. Acetyl adenylate + CoA <=> AMP + Acetyl-CoA (R00236, EC 6.2.1.1). Catalysed by acetyl-CoA synthetase: HacjB3_00780, HacjB3_10685, HacjB3_11265, HacjB3_11275, HacjB3_11620, HacjB3_12540.
  Acetaldehyde <=> Acetate. Acetaldehyde + NAD+ + H2O <=> Acetate + NADH + H+ (R00710, EC 1.2.1.3). Catalysed by aldehyde dehydrogenase (NAD+): HacjB3_10575, HacjB3_11375, HacjB3_17563.
  alpha-D-Ribose 1,2-cyclic phosphate 5-phosphate <=> D-Ribose 1,5-bisphosphate. alpha-D-Ribose 1,2-cyclic phosphate 5-phosphate + H2O <=> D-Ribose 1,5-bisphosphate (R10205, EC 3.1.4.55). Catalysed by phosphoribosyl 1,2-cyclic phosphate phosphodiesterase: HacjB3_04000.
  Acetyl phosphate <=> Acetate. Acetyl phosphate + H2O <=> Acetate + Orthophosphate (R00317, EC 3.6.1.7). Catalysed by acylphosphatase: HacjB3_01155, HacjB3_09305.
  Pyruvate <=> L-Cysteine. L-Cysteine + H2O <=> Hydrogen sulfide + Pyruvate + Ammonia (R00782, EC 4.4.1.1). Catalysed by cystathionine gamma-lyase: HacjB3_08600.
  L-Cystine <=> Thiocysteine. L-Cystine + H2O <=> Pyruvate + Ammonia + Thiocysteine (R02408, EC 4.4.1.1). Catalysed by cystathionine gamma-lyase: HacjB3_08600.
  L-Cysteate <=> 3-Sulfopyruvate. L-Cysteate + 2-Oxoglutarate <=> 3-Sulfopyruvate + L-Glutamate (R02433, EC 2.6.1.1). Catalysed by aspartate aminotransferase: HacjB3_02670, HacjB3_11810, HacjB3_12420.
  Pyruvate <=> Mercaptopyruvate. Mercaptopyruvate + Thioredoxin <=> Hydrogen sulfide + Pyruvate + Thioredoxin disulfide (R03105, EC 2.8.1.2). Catalysed by thiosulfate/3-mercaptopyruvate sulfurtransferase: HacjB3_13755, HacjB3_18903.
  3-Sulfinylpyruvate <=> 3-Sulfino-L-alanine. 3-Sulfino-L-alanine + 2-Oxoglutarate <=> 3-Sulfinylpyruvate + L-Glutamate (R02619, EC 2.6.1.1). Catalysed by aspartate aminotransferase: HacjB3_02670, HacjB3_11810, HacjB3_12420.
  Taurine <=> Sulfoacetaldehyde. Taurine + 2-Oxoglutarate <=> Sulfoacetaldehyde + L-Glutamate (R01684, EC 2.6.1.55). Catalysed by taurine---2-oxoglutarate transaminase: HacjB3_14725.
  Mercaptopyruvate <=> L-Cysteine. L-Cysteine + 2-Oxoglutarate <=> Mercaptopyruvate + Glutamate (R00896, EC 2.6.1.1). Catalysed by aspartate aminotransferase: HacjB3_02670, HacjB3_11810, HacjB3_12420.
  Phosphoenolpyruvate <=> Pyruvate. Nucleoside triphosphate + Pyruvate <=> NDP + Phosphoenolpyruvate (R02320, EC 2.7.1.40). Catalysed by pyruvate kinase: HacjB3_13145.
  Phosphoenolpyruvate <=> Enolpyruvoyl-2-diphospho-5'-guanosine. Phosphoenolpyruvate + GTP <=> Enolpyruvoyl-2-diphospho-5'-guanosine + Diphosphate (R12646, EC 2.7.7.105). Catalysed by 2-phospho-L-lactate/phosphoenolpyruvate guanylyltransferase: HacjB3_04940.
  Enolpyruvoyl-2-diphospho-5'-guanosine <=> Dehydro coenzyme F420-0. Enolpyruvoyl-2-diphospho-5'-guanosine + 7,8-Didemethyl-8-hydroxy-5-deazariboflavin <=> GMP + Dehydro coenzyme F420-0 (R12648, EC 2.7.8.28). Catalysed by LPPG:FO 2-phospho-L-lactate transferase: HacjB3_07015.
  L-Threonine O-3-phosphate <=> D-1-Aminopropan-2-ol O-phosphate. L-Threonine O-3-phosphate <=> D-1-Aminopropan-2-ol O-phosphate + CO2 (R06530, EC 4.1.1.81). Catalysed by threonine-phosphate decarboxylase: HacjB3_12795.
  2-Oxoglutarate <=> Succinyl-CoA. 2-Oxoglutarate + CoA + NAD+ <=> Succinyl-CoA + CO2 + NADH + H+ (R08549, EC 1.2.1.105). Catalysed by dihydrolipoyl dehydrogenase: HacjB3_00135.
  D-Glutamate <=> D-Glutamine. D-Glutamine + H2O <=> D-Glutamate + Ammonia (R01579, EC 3.5.1.2). Catalysed by phosphoribosylformylglycinamidine synthase subunit PurQ / glutaminase: HacjB3_04880.
  (3S)-Citramalyl-CoA <=> Itaconyl-CoA. (3S)-Citramalyl-CoA <=> Itaconyl-CoA + H2O (R02491, EC 4.2.1.56). Catalysed by itaconyl-CoA hydratase: HacjB3_13725.
  trans,trans-Farnesyl diphosphate <=> Squalene. 2 trans,trans-Farnesyl diphosphate + NADPH + H+ <=> Squalene + 2 Diphosphate + NADP+ (R06223, EC 2.5.1.21). Catalysed by farnesyl-diphosphate farnesyltransferase: HacjB3_11465.
  5'-Methylthioadenosine <=> 5'-S-Methyl-5'-thioinosine. 5'-Methylthioadenosine + H2O <=> 5'-S-Methyl-5'-thioinosine + Ammonia (R09660, EC 3.5.4.31). Catalysed by 5-methylthioadenosine/S-adenosylhomocysteine deaminase: HacjB3_02090, HacjB3_08860.
  2-Hydroxy-6-oxoocta-2,4,7-trienoate <=> 3-Vinylcatechol. 3-Vinylcatechol + Oxygen <=> 2-Hydroxy-6-oxoocta-2,4,7-trienoate (R05404, EC 1.13.11.2). Catalysed by catechol 2,3-dioxygenase: HacjB3_00360.
  2-Methylpropanoyl-CoA <=> 2-Methylprop-2-enoyl-CoA. 2-Methylpropanoyl-CoA + Acceptor <=> 2-Methylprop-2-enoyl-CoA + Reduced acceptor (R02661, EC 1.3.8.7). Catalysed by acyl-CoA dehydrogenase: HacjB3_11625, HacjB3_12390.
  (S)-Methylmalonate semialdehyde <=> Methylmalonate. (S)-Methylmalonate semialdehyde + NAD+ + H2O <=> Methylmalonate + NADH + H+ (R03869, EC 1.2.1.3). Catalysed by aldehyde dehydrogenase (NAD+): HacjB3_10575, HacjB3_11375, HacjB3_17563.
  2-Phenylacetamide <=> Phenylacetic acid. 2-Phenylacetamide + H2O <=> Phenylacetic acid + Ammonia (R02540, EC 3.5.1.4). Catalysed by amidase: HacjB3_02195, HacjB3_03005, HacjB3_16646, HacjB3_18683.
  L-Phenylalanine <=> 2-Phenylacetamide. L-Phenylalanine + Oxygen <=> 2-Phenylacetamide + CO2 (R00698, EC 1.11.1.21). Catalysed by catalase-peroxidase: HacjB3_14760.
  Mandelonitrile <=> Prunasin. Prunasin + H2O <=> Mandelonitrile + D-Glucose (R02558, EC 3.2.1.21). Catalysed by beta-glucosidase: HacjB3_02060, HacjB3_15155.
  Prunasin <=> Amygdalin. Prunasin + D-Glucose <=> Amygdalin + H2O (R02985, EC 3.2.1.21). Catalysed by beta-glucosidase: HacjB3_02060, HacjB3_15155.
  Quercetin <=> Isoquercitrin. Isoquercitrin + H2O <=> Quercetin + beta-D-Glucose (R13065, EC 3.2.1.21). Catalysed by beta-glucosidase: HacjB3_02060, HacjB3_15155.
  4-Coumaryl alcohol <=> p-Hydroxyphenyl lignin (R04007, EC 1.11.1.21). Catalysed by catalase-peroxidase: HacjB3_14760.
  Coniferyl alcohol <=> Guaiacyl lignin (R02596, EC 1.11.1.21). Catalysed by catalase-peroxidase: HacjB3_14760.
  Sinapyl alcohol <=> Syringyl lignin (R03919, EC 1.11.1.21). Catalysed by catalase-peroxidase: HacjB3_14760.
  Itaconate <=> Itaconyl-CoA. ATP + Itaconate + CoA <=> ADP + Orthophosphate + Itaconyl-CoA (R02404, EC 6.2.1.5). Catalysed by succinyl-CoA synthetase alpha subunit: HacjB3_06870; succinyl-CoA synthetase beta subunit: sucC.
  Glycerone phosphate <=> Methylglyoxal. Glycerone phosphate <=> Methylglyoxal + Orthophosphate (R01016, EC 4.2.3.3). Catalysed by methylglyoxal synthase: HacjB3_12045.
  6-Deoxy-5-ketofructose 1-phosphate <=> 2-Amino-3,7-dideoxy-D-threo-hept-6-ulosonic acid. L-Aspartate 4-semialdehyde + 6-Deoxy-5-ketofructose 1-phosphate <=> 2-Amino-3,7-dideoxy-D-threo-hept-6-ulosonic acid + Hydroxypyruvaldehyde phosphate (R08568, EC 2.2.1.10). Catalysed by fructose-bisphosphate aldolase / 2-amino-3,7-dideoxy-D-threo-hept-6-ulosonate synthase: HacjB3_14310.
  2-Amino-3,7-dideoxy-D-threo-hept-6-ulosonic acid <=> 3-Dehydroquinate. 2-Amino-3,7-dideoxy-D-threo-hept-6-ulosonic acid + H2O + NAD+ <=> 3-Dehydroquinate + Ammonia + NADH + H+ (R08569, EC 1.4.1.24). Catalysed by 3-dehydroquinate synthase II: HacjB3_14330.
  GDP <=> GTP. GTP + Pyruvate <=> GDP + Phosphoenolpyruvate (R00430, EC 2.7.1.40). Catalysed by pyruvate kinase: HacjB3_13145.
  GTP <=> 3',5'-Cyclic GMP. GTP <=> 3',5'-Cyclic GMP + Diphosphate (R00434, EC 4.6.1.1). Catalysed by adenylate cyclase, class 2: HacjB3_07925.
  Xanthosine 5'-phosphate <=> Xanthosine. Xanthosine 5'-phosphate + H2O <=> Xanthosine + Orthophosphate (R02719, EC 3.1.3.5). Catalysed by 5'/3'-nucleotidase: HacjB3_08045; 5'-nucleotidase / UDP-sugar diphosphatase: HacjB3_00150.
  dGTP <=> dGMP. dGTP + H2O <=> dGMP + Diphosphate (R01855, EC 3.6.1.-). Catalysed by XTP/dITP diphosphohydrolase: HacjB3_04450.
  Deoxyguanosine <=> dGMP. dGMP + H2O <=> Deoxyguanosine + Orthophosphate (R01968, EC 3.1.3.5). Catalysed by 5'/3'-nucleotidase: HacjB3_08045; 5'-nucleotidase / UDP-sugar diphosphatase: HacjB3_00150.
  GTP <=> 2-Amino-5-formylamino-6-(5-phospho-D-ribosylamino)pyrimidin-4(3H)-one. GTP + 3 H2O <=> 2-Amino-5-formylamino-6-(5-phospho-D-ribosylamino)pyrimidin-4(3H)-one + 2 Orthophosphate (R07306, EC 3.5.4.29). Catalysed by GTP cyclohydrolase IIa: HacjB3_15030.
  GTP <=> 7,8-Dihydroneopterin 2',3'-cyclic phosphate. GTP + H2O <=> 7,8-Dihydroneopterin 2',3'-cyclic phosphate + Formate + Diphosphate (R10348, EC 3.5.4.39). Catalysed by GTP cyclohydrolase IV: HacjB3_03755.
  Tetrahydrofolate <=> 10-Formyltetrahydrofolate. 10-Formyltetrahydrofolate + H2O <=> Formate + Tetrahydrofolate (R00944, EC 3.5.1.10). Catalysed by formyltetrahydrofolate deformylase: HacjB3_04890.
  Folinic acid <=> 5,10-Methenyltetrahydrofolate. ATP + Folinic acid + H+ <=> ADP + Orthophosphate + 5,10-Methenyltetrahydrofolate (R02301, EC 6.3.3.2). Catalysed by 5-formyltetrahydrofolate cyclo-ligase: HacjB3_14365.
  Tetrahydrofolate <=> 5,10-Methenyltetrahydrofolate. 5'-Phosphoribosylglycinamide + 5,10-Methenyltetrahydrofolate + H2O <=> 5'-Phosphoribosyl-N-formylglycinamide + Tetrahydrofolate (R04326, EC 2.1.2.2). Catalysed by phosphoribosylglycinamide/phosphoribosylaminoimidazolecarboxamide formyltransferase: HacjB3_13775.
  L-Methionine <=> Methanethiol. O-Acetyl-L-homoserine + Methanethiol <=> L-Methionine + Acetate (R00651, EC 2.5.1.49). Catalysed by O-acetylhomoserine (thiol)-lyase: HacjB3_00910, HacjB3_15220.
  Methanethiol <=> Hydrogen sulfide. Methanethiol + Oxygen + H2O <=> Hydrogen sulfide + Formaldehyde + Hydrogen peroxide (R01851, EC 1.8.3.4). Catalysed by methanethiol oxidase: HacjB3_02030.
  Thiosulfate <=> Sulfite. Thiosulfate + Cyanide ion <=> Sulfite + Thiocyanate (R01931, EC 2.8.1.1). Catalysed by thiosulfate/3-mercaptopyruvate sulfurtransferase: HacjB3_13755, HacjB3_18903.
  Adenylyl sulfate <=> P1,P4-Bis(5'-adenosyl)tetraphosphate. Adenylyl sulfate + ATP <=> Sulfate + P1,P4-Bis(5'-adenosyl)tetraphosphate (R01618, EC 2.7.7.53). Catalysed by ATP adenylyltransferase: HacjB3_06520.
  AMP <=> Adenine. AMP + Diphosphate <=> Adenine + 5-Phospho-alpha-D-ribose 1-diphosphate (R00190, EC 2.4.2.7). Catalysed by adenine phosphoribosyltransferase: HacjB3_06025, HacjB3_11990.
  P1,P4-Bis(5'-adenosyl)tetraphosphate <=> ADP. ADP + ATP <=> Orthophosphate + P1,P4-Bis(5'-adenosyl)tetraphosphate (R00126, EC 2.7.7.53). Catalysed by ATP adenylyltransferase: HacjB3_06520.
  ATP <=> 3',5'-Cyclic AMP. ATP <=> 3',5'-Cyclic AMP + Diphosphate (R00089, EC 4.6.1.1). Catalysed by adenylate cyclase, class 2: HacjB3_07925.
  3',5'-Cyclic AMP <=> AMP. 3',5'-Cyclic AMP + H2O <=> AMP (R00191, EC 3.1.4.53). Catalysed by 3',5'-cyclic-AMP phosphodiesterase: HacjB3_13170.
  dATP <=> dADP. dATP + Pyruvate <=> dADP + Phosphoenolpyruvate (R01138, EC 2.7.1.40). Catalysed by pyruvate kinase: HacjB3_13145.
  dADP <=> dAMP. ATP + dAMP <=> ADP + dADP (R01547, EC 2.7.4.3). Catalysed by adenylate kinase: HacjB3_05720; adenylate kinase: HacjB3_07425.
  dAMP <=> Deoxyadenosine. dAMP + H2O <=> Deoxyadenosine + Orthophosphate (R02088, EC 3.1.3.5). Catalysed by 5'/3'-nucleotidase: HacjB3_08045; 5'-nucleotidase / UDP-sugar diphosphatase: HacjB3_00150.
  Cob(I)yrinate a,c diamide <=> Adenosyl cobyrinate a,c diamide. Cob(I)yrinate a,c diamide + ATP <=> Adenosyl cobyrinate a,c diamide + Triphosphate (R05220, EC 2.5.1.17). Catalysed by cob(I)alamin adenosyltransferase: HacjB3_06830; cob(I)alamin adenosyltransferase: HacjB3_12805.
  1-(5'-Phosphoribosyl)-5-amino-4-imidazolecarboxamide <=> 5-Amino-4-imidazolecarboxyamide. 1-(5'-Phosphoribosyl)-5-amino-4-imidazolecarboxamide + Diphosphate <=> 5-Amino-4-imidazolecarboxyamide + 5-Phospho-alpha-D-ribose 1-diphosphate (R04378, EC 2.4.2.7). Catalysed by adenine phosphoribosyltransferase: HacjB3_06025, HacjB3_11990.
  Hypoxanthine <=> Adenine. Adenine + H2O <=> Hypoxanthine + Ammonia (R01244, EC 3.5.4.2). Catalysed by adenine deaminase: HacjB3_06835.
  2-Oxobutanoate <=> Propanoyl-CoA. 2 Oxidized ferredoxin + 2-Oxobutanoate + CoA <=> 2 Reduced ferredoxin + Propanoyl-CoA + CO2 + 2 H+ (R01199, EC 1.2.7.1). Catalysed by pyruvate ferredoxin oxidoreductase alpha subunit: HacjB3_08110; pyruvate ferredoxin oxidoreductase beta subunit: HacjB3_08115.
  D-Fructose <=> D-Fructose 6-phosphate. ATP + D-Fructose <=> ADP + D-Fructose 6-phosphate (R00760, EC 2.7.1.4). Catalysed by fructokinase: HacjB3_09545.
  D-Fructose <=> D-Fructose 1-phosphate. ATP + D-Fructose <=> ADP + D-Fructose 1-phosphate (R00866, EC 2.7.1.3). Catalysed by ketohexokinase: HacjB3_08650.
  D-Fructose 1-phosphate <=> Glycerone phosphate. D-Fructose 1-phosphate <=> Glycerone phosphate + D-Glyceraldehyde (R02568, EC 4.1.2.13). Catalysed by fructose-bisphosphate aldolase, class I: HacjB3_11450; fructose-bisphosphate aldolase / 2-amino-3,7-dideoxy-D-threo-hept-6-ulosonate synthase: HacjB3_14310.
  D-Fructose 1-phosphate <=> D-Fructose 1,6-bisphosphate. ATP + D-Fructose 1-phosphate <=> ADP + D-Fructose 1,6-bisphosphate (R13203, EC 2.7.1.56). Catalysed by 1-phosphofructokinase: HacjB3_10180.
  D-Fructose <=> D-Fructose 1-phosphate. Protein N(pi)-phospho-L-histidine + D-Fructose <=> Protein histidine + D-Fructose 1-phosphate (R03232, EC 2.7.1.202). Catalysed by fructose PTS system EIIA component: HacjB3_10170; fructose PTS system EIIB component: HacjB3_10155; fructose PTS system EIIBC or EIIC component: HacjB3_10175.
  beta-D-Glucose <=> beta-D-Glucose 6-phosphate. ATP + beta-D-Glucose <=> ADP + beta-D-Glucose 6-phosphate (R01600, EC 2.7.1.2). Catalysed by glucokinase: HacjB3_15115.
  alpha-D-Glucose <=> Dextrin. Dextrin + H2O <=> D-Glucose + Dextrin (R01791, EC 3.2.1.10, 3.2.1.3). Catalysed by oligo-1,6-glucosidase: HacjB3_03370; glucan 1,4-alpha-glucosidase: HacjB3_05815, HacjB3_16781.
  CMP <=> Cytidine. CMP + H2O <=> Cytidine + Orthophosphate (R00511, EC 3.1.3.5). Catalysed by 5'/3'-nucleotidase: HacjB3_08045; 5'-nucleotidase / UDP-sugar diphosphatase: HacjB3_00150.
  Cytidine <=> Uridine. Cytidine + H2O <=> Uridine + Ammonia (R01878, EC 3.5.4.5). Catalysed by cytidine deaminase: HacjB3_11055.
  CMP <=> Cytidine. ATP + Cytidine <=> ADP + CMP (R00513, EC 2.7.1.48). Catalysed by uridine kinase: HacjB3_08840.
  CMP <=> Cytidine. UTP + Cytidine <=> UDP + CMP (R00516). Catalysed by uridine kinase: HacjB3_08840.
  CMP <=> Cytidine. GTP + Cytidine <=> GDP + CMP (R00517, EC 2.7.1.48). Catalysed by uridine kinase: HacjB3_08840.
  CMP <=> Cytidine. dATP + Cytidine <=> dADP + CMP (R01548). Catalysed by uridine kinase: HacjB3_08840.
  CMP <=> Cytidine. dGTP + Cytidine <=> dGDP + CMP (R02091). Catalysed by uridine kinase: HacjB3_08840.
  CMP <=> Cytidine. dCTP + Cytidine <=> dCDP + CMP (R02371). Catalysed by uridine kinase: HacjB3_08840.
  CMP <=> Cytidine. dUTP + Cytidine <=> dUDP + CMP (R02372). Catalysed by uridine kinase: HacjB3_08840.
  CDP <=> CMP. ATP + CMP <=> ADP + CDP (R00512, EC 2.7.4.25). Catalysed by CMP/dCMP kinase: HacjB3_05740.
  dCTP <=> dUTP. dCTP + H2O <=> dUTP + Ammonia (R02325, EC 3.5.4.13). Catalysed by dCTP deaminase: dcd (HacjB3_12945).
  dUDP <=> dUMP. ATP + dUMP <=> ADP + dUDP (R02098, EC 2.7.4.9). Catalysed by dTMP kinase: tmk.
  (S)-5-Amino-3-oxohexanoic acid <=> L-3-Aminobutyryl-CoA. (S)-5-Amino-3-oxohexanoic acid + Acetyl-CoA <=> L-3-Aminobutyryl-CoA + Acetoacetate (R10564, EC 2.3.1.247). Catalysed by 3-keto-5-aminohexanoate cleavage enzyme: HacjB3_10425.
  Cadaverine <=> 5-Aminopentanal. Cadaverine + H2O + Oxygen <=> 5-Aminopentanal + Ammonia + Hydrogen peroxide (R06740, EC 1.4.3.21). Catalysed by primary-amine oxidase: tynA (HacjB3_18513), tynA (HacjB3_18623).
  L-Serine <=> L-Cysteine. L-Serine + Hydrogen sulfide <=> L-Cysteine + H2O (R00891, EC 4.2.1.22). Catalysed by cystathionine beta-synthase: HacjB3_02915.
  L-Serine <=> 5,10-Methylenetetrahydromethanopterin. L-Serine + 5,6,7,8-Tetrahydromethanopterin <=> 5,10-Methylenetetrahydromethanopterin + Glycine + H2O (R09099, EC 2.1.2.1). Catalysed by glycine hydroxymethyltransferase: glyA.
  D-Glycerate <=> 2-Hydroxy-3-oxopropanoate. D-Glycerate + NAD+ <=> 2-Hydroxy-3-oxopropanoate + NADH + H+ (R01745, EC 1.1.1.60). Catalysed by 2-hydroxy-3-oxopropionate reductase: HacjB3_07715.
  D-Glycerate <=> 2-Hydroxy-3-oxopropanoate. D-Glycerate + NADP+ <=> 2-Hydroxy-3-oxopropanoate + NADPH + H+ (R01747, EC 1.1.1.60). Catalysed by 2-hydroxy-3-oxopropionate reductase: HacjB3_07715.
  Heme <=> Heme O. Heme + H2O + trans,trans-Farnesyl diphosphate <=> Heme O + Diphosphate (R07411, EC 2.5.1.141). Catalysed by heme o synthase: HacjB3_11560.
  Heme O <=> Heme A. Heme O + H2O + 2 Acceptor <=> Heme A + 2 Reduced acceptor (R07412, EC 1.17.99.9). Catalysed by heme a synthase: HacjB3_06690.
  alpha-D-Ribose 1-phosphate <=> D-Ribose 5-phosphate (R01057, EC 5.4.2.2, 5.4.2.7). Catalysed by phosphomannomutase / phosphoglucomutase: HacjB3_00255; phosphopentomutase: HacjB3_11050.
  UMP <=> Uridine. UMP + H2O <=> Uridine + Orthophosphate (R00963, EC 3.1.3.5). Catalysed by 5'/3'-nucleotidase: HacjB3_08045; 5'-nucleotidase / UDP-sugar diphosphatase: HacjB3_00150.
  UMP <=> Uracil. UMP + Diphosphate <=> Uracil + 5-Phospho-alpha-D-ribose 1-diphosphate (R00966, EC 2.4.2.9). Catalysed by uracil phosphoribosyltransferase: upp (HacjB3_00335).
  UMP <=> Uridine. UTP + Uridine <=> UDP + UMP (R00967). Catalysed by uridine kinase: HacjB3_08840.
  UMP <=> Uridine. GTP + Uridine <=> GDP + UMP (R00968, EC 2.7.1.48). Catalysed by uridine kinase: HacjB3_08840.
  UMP <=> Uridine. ITP + Uridine <=> IDP + UMP (R00970). Catalysed by uridine kinase: HacjB3_08840.
  UMP <=> Uridine. dGTP + Uridine <=> dGDP + UMP (R01880). Catalysed by uridine kinase: HacjB3_08840.
  UMP <=> Uridine. dTTP + Uridine <=> dTDP + UMP (R02097). Catalysed by uridine kinase: HacjB3_08840.
  UMP <=> Uridine. dCTP + Uridine <=> dCDP + UMP (R02327). Catalysed by uridine kinase: HacjB3_08840.
  UMP <=> Uridine. dUTP + Uridine <=> dUDP + UMP (R02332). Catalysed by uridine kinase: HacjB3_08840.
  Riboflavin <=> FMN. CTP + Riboflavin <=> CDP + FMN (R08574, EC 2.7.1.161). Catalysed by riboflavin kinase, archaea type: HacjB3_01970.
  Thiamin diphosphate <=> Thiamin triphosphate. Thiamin diphosphate + ADP <=> Thiamin triphosphate + AMP (R11319, EC 2.7.4.3). Catalysed by adenylate kinase: HacjB3_05720.
  Inositol 1-phosphate <=> myo-Inositol. Inositol 1-phosphate + H2O <=> myo-Inositol + Orthophosphate (R01185, EC 3.1.3.25). Catalysed by myo-inositol-1(or 4)-monophosphatase: HacjB3_04250.
  Links Ubiquinol and Ubiquinone. 2 Ubiquinol + Oxygen + 4 H+ <=> 2 Ubiquinone + 2 H2O + 4 H+ (R11325, EC 7.1.1.7). Catalysed by cytochrome bd ubiquinol oxidase subunit I: HacjB3_18803; cytochrome bd ubiquinol oxidase subunit II: HacjB3_18798.
  Sucrose <=> D-Glucose + D-Fructose. Sucrose + H2O <=> D-Fructose + D-Glucose (R00801, EC 3.2.1.10, 3.2.1.20, 3.2.1.26). Catalysed by oligo-1,6-glucosidase: HacjB3_03370; alpha-glucosidase: HacjB3_16901; beta-fructofuranosidase: HacjB3_04710.
  D-Glucose <=> Sucrose. D-Glucose + Levan <=> Sucrose + Levan (R05140, EC 2.4.1.10). Catalysed by levansucrase: HacjB3_04715.
  alpha,alpha-Trehalose <=> D-Glucose. alpha,alpha-Trehalose + H2O <=> 2 D-Glucose (R00010, EC 3.2.1.28). Catalysed by alpha,alpha-trehalase: HacjB3_00155.
  UDP-glucose <=> alpha,alpha'-Trehalose 6-phosphate. UDP-glucose + alpha-D-Glucose 6-phosphate <=> UDP + alpha,alpha'-Trehalose 6-phosphate (R02737, EC 2.4.1.15). Catalysed by trehalose 6-phosphate synthase/phosphatase: HacjB3_11725.
  alpha,alpha'-Trehalose 6-phosphate <=> alpha,alpha-Trehalose. alpha,alpha'-Trehalose 6-phosphate + H2O <=> alpha,alpha-Trehalose + Orthophosphate (R02778, EC 3.1.3.12). Catalysed by trehalose 6-phosphate phosphatase: HacjB3_11730; trehalose 6-phosphate synthase/phosphatase: HacjB3_11725.
  Cellobiose <=> D-Glucose. Cellobiose + H2O <=> 2 D-Glucose (R00306, EC 3.2.1.21). Catalysed by beta-glucosidase: HacjB3_02060, HacjB3_15155.
  Cellodextrin <=> Cellobiose. Cellodextrin + (n-2) H2O <=> (n-2) D-Glucose + Cellobiose (R02887, EC 3.2.1.21). Catalysed by beta-glucosidase: HacjB3_02060, HacjB3_15155.
  beta-D-Glucoside <=> D-Glucose. beta-D-Glucoside + H2O <=> D-Glucose + ROH (R03527, EC 3.2.1.21). Catalysed by beta-glucosidase: HacjB3_02060, HacjB3_15155.
  D-Glucuronolactone <=> D-Glucarate. D-Glucuronolactone + NAD+ + 2 H2O <=> D-Glucarate + NADH + H+ (R02957, EC 1.2.1.3). Catalysed by aldehyde dehydrogenase (NAD+): HacjB3_10575, HacjB3_11375, HacjB3_17563.
  3-Dehydro-L-gulonate <=> 3-Dehydro-L-gulonate 6-phosphate. 3-Dehydro-L-gulonate + ATP <=> 3-Dehydro-L-gulonate 6-phosphate + ADP (R07127, EC 2.7.1.53). Catalysed by L-xylulokinase: HacjB3_15846.
  L-Xylulose <=> L-Xylulose 5-phosphate. ATP + L-Xylulose <=> ADP + L-Xylulose 5-phosphate (R01901, EC 2.7.1.53). Catalysed by L-xylulokinase: HacjB3_15846.
  Adenosyl cobyrinate hexaamide <=> Adenosyl cobinamide. Adenosyl cobyrinate hexaamide + (R)-1-Aminopropan-2-ol <=> Adenosyl cobinamide + H2O (R05226, EC 3.5.1.90). Catalysed by adenosylcobinamide hydrolase: HacjB3_12800.
  Indole-3-acetaldehyde <=> Indole-3-acetate. Indole-3-acetaldehyde + NAD+ + H2O <=> Indole-3-acetate + NADH + H+ (R02678, EC 1.2.1.3). Catalysed by aldehyde dehydrogenase (NAD+): HacjB3_10575, HacjB3_11375, HacjB3_17563.
  (Indol-3-yl)acetamide <=> Indole-3-acetate. (Indol-3-yl)acetamide + H2O <=> Indole-3-acetate + Ammonia (R03096, EC 3.5.1.4). Catalysed by amidase: HacjB3_02195, HacjB3_03005, HacjB3_16646, HacjB3_18683.
  3-Hydroxyanthranilate <=> Cinnavalininate. 2 3-Hydroxyanthranilate + 4 Oxygen <=> Cinnavalininate + 2 Superoxide + 2 Hydrogen peroxide + 2 H+ (R02670, EC 1.11.1.21). Catalysed by catalase-peroxidase: HacjB3_14760.
  Nicotinate D-ribonucleotide <=> Nicotinate. Nicotinate D-ribonucleotide + Diphosphate + ADP + Orthophosphate <=> Nicotinate + 5-Phospho-alpha-D-ribose 1-diphosphate + ATP + H2O + H+ (R01724, EC 6.3.4.21). Catalysed by nicotinate phosphoribosyltransferase: HacjB3_14820.
  Nicotinate D-ribonucleotide <=> Nicotinate D-ribonucleoside. Nicotinate D-ribonucleotide + H2O <=> Nicotinate D-ribonucleoside + Orthophosphate (R03346, EC 3.1.3.5). Catalysed by 5'/3'-nucleotidase: HacjB3_08045; 5'-nucleotidase / UDP-sugar diphosphatase: HacjB3_00150.
  NAD+ <=> NADP+. ATP + NAD+ <=> ADP + NADP+ (R00104, EC 2.7.1.23). Catalysed by NAD+ kinase: HacjB3_03760, HacjB3_11085.
  NAD+ <=> Nicotinamide. NAD+ + Histone N6-acetyl-L-lysine + H2O <=> Nicotinamide + Histone-L-lysine + O-Acetyl-ADP-ribose + H+ (R10633, EC 2.3.1.286). Catalysed by NAD-dependent protein deacetylase/lipoamidase: HacjB3_04905.
  NAD+ <=> Nicotinamide. NAD+ + Protein N6-acetyl-L-lysine + H2O <=> Nicotinamide + Protein lysine + O-Acetyl-ADP-ribose + H+ (R10634, EC 2.3.1.286). Catalysed by NAD-dependent protein deacetylase/lipoamidase: HacjB3_04905.
  dGDP <=> dGTP. dGTP + Pyruvate <=> dGDP + Phosphoenolpyruvate (R01858, EC 2.7.1.40). Catalysed by pyruvate kinase: HacjB3_13145.
  dCDP <=> dCMP. ATP + dCMP <=> ADP + dCDP (R01665, EC 2.7.4.25). Catalysed by CMP/dCMP kinase: HacjB3_05740.
  L-Alanine <=> Pyruvate. L-Alanine + NAD+ + H2O <=> Pyruvate + Ammonia + NADH + H+ (R00396, EC 1.4.1.1). Catalysed by alanine dehydrogenase: HacjB3_00195, HacjB3_07510.
  2,3-Dihydroxytoluene <=> 2-Hydroxy-6-keto-2,4-heptadienoate. 2,3-Dihydroxytoluene + Oxygen <=> 2-Hydroxy-6-keto-2,4-heptadienoate (R04089, EC 1.13.11.2). Catalysed by catechol 2,3-dioxygenase: HacjB3_00360.
  Formate <=> CO2. Formate + NAD+ <=> H+ + CO2 + NADH (R00519, EC 1.17.1.9). Catalysed by formate dehydrogenase major subunit: HacjB3_00450, HacjB3_14955; formate dehydrogenase iron-sulfur subunit: HacjB3_14950.
  Formate <=> CO2. Formate + Coenzyme F420 <=> CO2 + Reduced coenzyme F420 (R10797, EC 1.17.98.3). Catalysed by formate dehydrogenase (coenzyme F420) alpha subunit: HacjB3_08400.
  4-Guanidinobutanamide <=> 4-Guanidinobutanoate. 4-Guanidinobutanamide + H2O <=> 4-Guanidinobutanoate + Ammonia (R03180, EC 3.5.1.4). Catalysed by amidase: HacjB3_02195, HacjB3_03005, HacjB3_16646, HacjB3_18683.
  Indole <=> L-Tryptophan. L-Tryptophan + H2O <=> Indole + Pyruvate + Ammonia (R00673, EC 4.1.99.1). Catalysed by tryptophanase: tnaA (HacjB3_08945).
  Indole <=> L-Tryptophan. L-Serine + Indole <=> L-Tryptophan + H2O (R00674, EC 4.2.1.20). Catalysed by tryptophan synthase alpha chain: trpA; tryptophan synthase beta chain: HacjB3_00005, HacjB3_14300.
  D-Glucono-1,5-lactone <=> D-Glucose. D-Glucose + Quinone <=> D-Glucono-1,5-lactone + Hydroquinone (R00305, EC 1.1.5.9). Catalysed by glucose dehydrogenase: HacjB3_09625.
  D-Glucono-1,5-lactone <=> beta-D-Glucose. beta-D-Glucose + NAD+ <=> D-Glucono-1,5-lactone + NADH + H+ (R01520, EC 1.1.1.47). Catalysed by glucose 1-dehydrogenase: HacjB3_03335.
  D-Glucono-1,5-lactone <=> beta-D-Glucose. beta-D-Glucose + NADP+ <=> D-Glucono-1,5-lactone + NADPH + H+ (R01521, EC 1.1.1.47). Catalysed by glucose 1-dehydrogenase: HacjB3_03335.
  O-Phospho-L-serine <=> L-Cysteine. O-Phospho-L-serine + Hydrogen sulfide <=> L-Cysteine + Orthophosphate (R07274, EC 2.5.1.47). Catalysed by cysteine synthase: HacjB3_07905.
  Thiamine <=> 5-(2-Hydroxyethyl)-4-methylthiazole + 4-Amino-5-hydroxymethyl-2-methylpyrimidine. Thiamine + H2O <=> 4-Amino-5-hydroxymethyl-2-methylpyrimidine + 5-(2-Hydroxyethyl)-4-methylthiazole + H+ (R02133, EC 3.5.99.2). Catalysed by thiaminase (transcriptional activator TenA): HacjB3_01130, HacjB3_01135.
  N-Formyl-4-amino-5-aminomethyl-2-methylpyrimidine <=> 4-Amino-5-aminomethyl-2-methylpyrimidine. N-Formyl-4-amino-5-aminomethyl-2-methylpyrimidine + H2O <=> 4-Amino-5-aminomethyl-2-methylpyrimidine + Formate (R11313, EC 3.5.1.-). Catalysed by formylaminopyrimidine deformylase: HacjB3_18508.
  4-Amino-5-aminomethyl-2-methylpyrimidine <=> 4-Amino-5-hydroxymethyl-2-methylpyrimidine. 4-Amino-5-aminomethyl-2-methylpyrimidine + H2O <=> 4-Amino-5-hydroxymethyl-2-methylpyrimidine + Ammonia (R09993, EC 3.5.99.2). Catalysed by thiaminase (transcriptional activator TenA): HacjB3_01130, HacjB3_01135.
  Thymidine <=> dTMP. ATP + Thymidine <=> ADP + dTMP (R01567, EC 2.7.1.21). Catalysed by thymidine kinase: HacjB3_09065.
  Thymidine <=> dTMP. dTMP + H2O <=> Thymidine + Orthophosphate (R01569, EC 3.1.3.5). Catalysed by 5'/3'-nucleotidase: HacjB3_08045; 5'-nucleotidase / UDP-sugar diphosphatase: HacjB3_00150.
  3-Oxopimeloyl-CoA <=> Glutaryl-CoA. 3-Oxopimeloyl-CoA + CoA <=> Glutaryl-CoA + Acetyl-CoA (R05586, EC 2.3.1.16). Catalysed by acetyl-CoA acyltransferase: HacjB3_04015, HacjB3_16236.
  Biotin <=> Biotinyl-5'-AMP. ATP + Biotin <=> Diphosphate + Biotinyl-5'-AMP (R01074, EC 6.3.4.15). Catalysed by BirA family transcriptional regulator, biotin operon repressor / biotin---[acetyl-CoA-carboxylase] ligase: HacjB3_06970.
